MGYG000316505.gff (ParkinsonLab/ChickenGIT_modeling): 2,4,5-trichlorophenoxyacetate degradation
Organism: an organism or community that the file does not name
3 reactions and 1 gene.

- H+ + NADH + Maleylacetate => NAD + 3-Oxoadipate in the cytosol. 3-oxoadipate:NAD+ oxidoreductase (EC 1.3.1.32), encoded by MGYG000316505_7_53212_51797.
- H+ + NADPH + Maleylacetate => NADP + 3-Oxoadipate in the cytosol. 3-oxoadipate:NADP+ oxidoreductase (EC 1.3.1.32), encoded by MGYG000316505_7_53212_51797.
- H+ + NADH + 5-Methylmaleylacetate => NAD + 2-Methyl-3-oxoadipate in the cytosol. maleylacetate reductase (EC 1.3.1.32), encoded by MGYG000316505_7_53212_51797.